One subsystem of Path2Models BMID000000141646, a genome-scale metabolic model of Petrotoga mobilis (strain DSM 10674 / SJ95): 4 reactions and 3 genes.
The model assigns no subsystems; reactions are grouped by the KEGG pathway of their KEGG reaction, so a group may be only a fragment of its pathway. Arrows are two-way because the pipeline did not curate directions.

- H(+) + 5'-S-methyl-5'-thioadenosine + spermine(4+) <=> spermidine(3+) + S-adenosylmethioninaminium in the intracellular. S-adenosylmethioninamine:spermidine 3-aminopropyltransferase (EC 2.5.1.16, 2.5.1.22), encoded by Pmob_1417. KEGG R02869.
- H(+) + uracil + NADPH <=> NADP(+) + 5,6-dihydrouracil in the intracellular. 5,6-Dihydrouracil:NADP+ oxidoreductase (EC 1.3.1.1, 1.3.1.2), no gene assigned. KEGG R00978.
- H2O + 5,6-dihydrouracil <=> H(+) + N-carbamoyl-beta-alaninate in the intracellular. 5,6-Dihydrouracil amidohydrolase (EC 3.5.2.2), encoded by Pmob_1730 or MetaCyc_GH51_1777_MONOMER. KEGG R02269.
- 2 H(+) + H2O + N-carbamoyl-beta-alaninate <=> CO(2) + beta-alanine zwitterion + NH4(+) in the intracellular. N-Carbamoyl-beta-alanine amidohydrolase (EC 3.5.1.6), no gene assigned. KEGG R00905.

Subsystem: beta-Alanine metabolism